EMBL GEMs Clostridium beijerinckii NCIMB 14988: Glycolysis / Gluconeogenesis
Organism: Clostridium beijerinckii NCIMB 14988
20 reactions and 39 genes.
The model file names no subsystems; reactions are grouped by the subsystem or pathway that their identifiers have in BiGG, VMH, KEGG or MetaCyc, so a group may be only a fragment of its pathway.

1. Alcohol dehydrogenase (ethanol, NADP), EC 1.1.1.1, 1.1.1.184, 1.1.1.2
   Ethanol + NADP+ <=> Acetaldehyde + H+ + NADPH  (cytosol)
   Genes: WP_041895636.1 or WP_041898613.1 or WP_041898898.1

2. Enolase, EC 4.2.1.11
   D-Glycerate 2-phosphate <=> H2O + Phosphoenolpyruvate  (cytosol)
   Genes: WP_041894062.1

3. Pyruvate kinase, EC 2.7.1.40
   ADP + H+ + Phosphoenolpyruvate => ATP + Pyruvate  (cytosol)
   Genes: WP_017211480.1 or WP_017212224.1

4. L-lactate dehydrogenase, EC 1.1.1.27
   L-Lactate + NAD+ <=> H+ + NADH + Pyruvate  (cytosol)
   Genes: WP_041894643.1 or WP_061114942.1

5. Phosphoenolpyruvate synthase, EC 2.7.9.2
   ATP + H2O + Pyruvate => AMP + 2 H+ + Phosphoenolpyruvate + Phosphate  (cytosol)
   Genes: WP_041896108.1 or WP_041898309.1 or WP_041898884.1

6. Phosphoglycerate mutase, EC 5.4.2.12
   D-Glycerate 2-phosphate <=> 3-Phospho-D-glycerate  (cytosol)
   Genes: WP_041894058.1 or WP_041895757.1 or WP_041895792.1 or WP_041897891.1

7. Phosphoglycerate kinase, EC 2.7.2.3
   3-Phospho-D-glycerate + ATP <=> 3-Phospho-D-glyceroyl phosphate + ADP  (cytosol)
   Genes: WP_041894056.1

8. Glyceraldehyde-3-phosphate dehydrogenase, EC 1.2.1.59
   Glyceraldehyde 3-phosphate + NAD+ + Phosphate <=> 3-Phospho-D-glyceroyl phosphate + H+ + NADH  (cytosol)
   Genes: gap [WP_011967945_1]

9. Fructose-bisphosphate aldolase, EC 4.1.2.13
   D-Fructose 1,6-bisphosphate <=> Dihydroxyacetone phosphate + Glyceraldehyde 3-phosphate  (cytosol)
   Genes: fba [WP_012058135_1] or WP_041895450.1 or WP_041896758.1 or WP_041897445.1

10. Triose-phosphate isomerase, EC 5.3.1.1
   Dihydroxyacetone phosphate <=> Glyceraldehyde 3-phosphate  (cytosol)
   Genes: tpiA [WP_011967947_1]

11. Fructose-bisphosphatase, EC 3.1.3.11
   D-Fructose 1,6-bisphosphate + H2O => D-Fructose 6-phosphate + Phosphate  (cytosol)
   Genes: WP_081098844.1

12. Phosphofructokinase, EC 2.7.1.11
   ATP + D-Fructose 6-phosphate => ADP + D-Fructose 1,6-bisphosphate + H+  (cytosol)
   Genes: KDJ94_RS03285 [WP_011967932_1] or KDJ94_RS05410 [WP_011968341_1] or pfkA [WP_012061003_1]

13. Glucose-6-phosphate isomerase, EC 5.3.1.9
   D-Glucose 6-phosphate <=> D-Fructose 6-phosphate  (cytosol)
   Genes: WP_017209837.1

14. Glucose-6-phosphate phosphatase, EC 3.1.3.9
   D-Glucose 6-phosphate + H2O => D-Glucose + Phosphate  (cytosol)
   Genes: WP_039769557.1

15. Hexokinase (D-glucose:ATP), EC 2.7.1.2
   ATP + D-Glucose => ADP + D-Glucose 6-phosphate + H+  (cytosol)
   Genes: KDJ94_RS25555 [WP_012061045_1] or WP_041900079.1

16. 1,4-alpha-glucan branching enzyme (glycogen -> bglycogen), EC 2.4.1.18
   Glycogen => Branching glycogen  (cytosol)
   Genes: WP_081098907.1

17. Glycogen phosphorylase, EC 2.4.1.1
   Branching glycogen + Phosphate => D-Glucose 1-phosphate  (cytosol)
   Genes: WP_041893600.1 or WP_041894440.1

18. Glucose-1-phosphate adenylyltransferase, EC 2.7.7.27
   ATP + D-Glucose 1-phosphate + H+ => ADPglucose + Diphosphate  (cytosol)
   Genes: WP_041899818.1 or WP_061114943.1 or WP_061114944.1

19. Glycogen synthase (ADPGlc), EC 2.4.1.21
   ADPglucose => ADP + Glycogen + H+  (cytosol)
   Genes: WP_041900275.1 or WP_061114947.1

20. Glycogen phosphorylase
   Glycogen + Phosphate => D-Glucose 1-phosphate  (cytosol)
   Genes: WP_041893600.1 or WP_041894440.1 or WP_061114946.1 or WP_081098907.1

Genes: WP_041895636.1, WP_041898613.1, WP_041898898.1, WP_041894062.1, fba, WP_041895450.1, WP_041896758.1, WP_041897445.1, WP_081098844.1, WP_039769557.1, gap, WP_081098907.1, WP_041893600.1, WP_041894440.1, WP_061114946.1, WP_041900275.1, WP_061114947.1, WP_041899818.1, WP_061114943.1, WP_061114944.1, KDJ94_RS25555, WP_041900079.1, WP_041894643.1, WP_061114942.1, KDJ94_RS03285, KDJ94_RS05410, pfkA, WP_017209837.1, WP_041894056.1, WP_041894058.1, WP_041895757.1, WP_041895792.1, WP_041897891.1, WP_041896108.1, WP_041898309.1, WP_041898884.1, WP_017211480.1, WP_017212224.1, tpiA